YL27 (AGStecher/OMM12-Resource): UDP-N-acetyl-D-glucosamine biosynthesis II
Organism: an organism or community that the file does not name
9 reactions and 3 genes.

1. ATP:D-glucose 6-phosphotransferase (rxn00216_c0), EC 2.7.1.1, 2.7.1.2
   D-Glucose + ATP → H+ + ADP + D-glucose-6-phosphate  (cytosol)
   Genes: QQR10350_1

2. D-glucose-6-phosphate aldose-ketose-isomerase (rxn00558_c0), EC 5.3.1.9
   D-glucose-6-phosphate ⇌ D-fructose-6-phosphate  (cytosol)
   Genes: QQR08260_1

3. L-glutamine:D-fructose-6-phosphate isomerase (deaminating) (rxn00555_c0), EC 2.6.1.16, 5.3.1.19
   L-Glutamine + D-fructose-6-phosphate ⇌ L-Glutamate + D-Glucosamine phosphate  (cytosol)
   Genes: QQR08197_1

4. L-glutamine:D-fructose-6-phosphate isomerase (deaminating) (rxn15064_c0), EC 2.6.1.16, 5.3.1.19
   L-Glutamine + 6-O-phosphonato-beta-D-fructofuranose ⇌ L-Glutamate + D-Glucosamine phosphate  (cytosol)
   Genes: QQR08197_1

5. beta-D-Glucose 6-phosphate ketol-isomerase (rxn02380_c0), EC 5.3.1.9
   beta-D-Glucose 6-phosphate ⇌ D-fructose-6-phosphate  (cytosol)
   Genes: QQR08260_1

6. alpha-D-Glucose 6-phosphate ketol-isomerase (rxn01977_c0), EC 5.3.1.9
   D-glucose-6-phosphate ⇌ beta-D-Glucose 6-phosphate  (cytosol)
   Genes: QQR08260_1

7. ATP:beta-D-glucose 6-phosphotransferase (rxn01169_c0), EC 2.7.1.1, 2.7.1.2
   beta-D-Glucose + ATP → H+ + ADP + beta-D-Glucose 6-phosphate  (cytosol)
   Genes: QQR10350_1

8. ATP:alpha-D-glucose 6-phosphotransferase (rxn15249_c0), EC 2.7.1.1, 2.7.1.2
   ATP + ALPHA-D-GLUCOSE → H+ + ADP + 6-O-phosphonato-alpha-D-glucopyranose  (cytosol)
   Genes: QQR10350_1

9. alpha-D-Glucose 6-phosphate ketol-isomerase (rxn15364_c0), EC 5.3.1.9
   6-O-phosphonato-alpha-D-glucopyranose ⇌ 6-O-phosphonato-beta-D-fructofuranose  (cytosol)
   Genes: QQR08260_1

Genes: QQR10350_1, QQR08197_1, QQR08260_1